Pyruvate metabolism in Pseudomonas putida SJTE 1
Subsystem of AGORA2 Pseudomonas putida SJTE 1, a genome-scale metabolic model of Pseudomonas putida SJTE 1, version 2.01. It holds 18 reactions and 30 genes.
Reactions are grouped by the subsystem they have in other AGORA2 strains.

- Aminoacetaldehyde + H2O + NAD+ ⇌ Glycine + 2 H+ + NADH in the cytoplasm. aldehyde dehydrogenase (aminoacetaldehyde, nad[c]) (EC 1.2.1.3), encoded by A210_RS15875 or A210_RS25645 or A210_RS11135 or A210_RS14825 or A210_RS10615 or A210_RS02640 or A210_RS10820 or A210_RS03505 or A210_RS26455.
- Acetyl-CoA + Carboxybiotin-carboxyl-carrier protein → Holocarboxylase (biotin covalent bound to Lys residue of apoC) + Malonyl-CoA in the cytoplasm. Acetyl-CoA:carbon-dioxide ligase (ADP-forming) (EC 6.4.1.2), encoded by A210_RS19455 and A210_RS21175.
- Acetate + ATP ⇌ Acetyl phosphate + ADP in the cytoplasm. acetate kinase (EC 2.7.2.1), no gene assigned.
- Acetyl-CoA + phosphate ⇌ Acetyl phosphate + CoA in the cytoplasm. phosphotransacetylase (EC 2.3.1.8), encoded by A210_RS03825.
- CO2 + NADH + Succinyl-CoA → 2-Oxoglutarate + CoA + NAD+ in the cytoplasm. 2-Oxogluterate synthase (EC 1.2.4.2, 1.8.1.4, 2.3.1.61), encoded by A210_RS08335 or A210_RS08345 or A210_RS08340.
- D-Glyceraldehyde + H+ + NADH ⇌ Glycerol + NAD+ in the cytoplasm. alcohol dehydrogenase (glycerol) (EC 1.1.1.1), encoded by A210_RS19070 or A210_RS17130 or A210_RS15575 or A210_RS10095 or A210_RS11145 or A210_RS23770.
- H2O + (S)-lactaldehyde + NAD+ → 2 H+ + L-lactate + NADH in the cytoplasm. Lactaldehyde Dehydrogenase (EC 1.2.1.22), encoded by A210_RS26355 or A210_RS11250.
- 2 Ferricytochrome c + L-lactate → 2 Ferrocytochrome C + 2 H+ + Pyruvate in the cytoplasm. L-Lactate dehydrogenase, irreversible, encoded by A210_RS23340.
- D-lactate + NAD+ ⇌ H+ + NADH + Pyruvate in the cytoplasm. D-Lactate Dehydrogenase (EC 1.1.1.28), encoded by A210_RS20975.
- H+ + O2 + phosphate + Pyruvate → Acetyl phosphate + CO2 + Hydrogen peroxide in the cytoplasm. pyruvate oxidase (EC 1.2.3.3), encoded by A210_RS14200.
- L-lactate + Ubiquinone-8 → Pyruvate + Ubiquinol-8 in the cytoplasm. L-Lactate dehydrogenase (ubiquinone) (EC 1.1.2.3), encoded by A210_RS23340.
- L-lactate + Menaquinone 8 → Menaquinol 8 + Pyruvate in the cytoplasm. L-Lactate dehydrogenase (menaquinone) (EC 1.1.2.3), encoded by A210_RS23340.
- L-malate + NADP+ → CO2 + NADPH + Pyruvate in the cytoplasm. Malic Enzyme (NADP) (EC 1.1.1.40), encoded by A210_RS25470.
- H+ + Oxaloacetate + phosphate ⇌ CO2 + H2O + Phosphoenolpyruvate in the cytoplasm. phosphoenolpyruvate carboxylase, reversible (EC 4.1.1.31), encoded by A210_RS21400.
- 2 Ferricytochrome c + D-lactate → 2 Ferrocytochrome C + 2 H+ + Pyruvate in the cytoplasm. D-Lactate dehydrogenase irreversible (EC 1.1.2.4, 1.1.2.5), encoded by A210_RS20975.
- H2O + (R)-S-lactoylglutathionate(1-) → Reduced glutathione + H+ + D-lactate in the cytoplasm. Hydroxyacylglutathione Hydrolase (EC 3.1.2.6), encoded by A210_RS08615.
- Reduced glutathione + methylglyoxal → (R)-S-lactoylglutathionate(1-) in the cytoplasm. Lactoylglutathione Lyase (EC 4.4.1.5), encoded by A210_RS10385.
- D-lactate + Ubiquinone-8 → Pyruvate + Ubiquinol-8 in the cytoplasm. D-lactate dehydrogenase (EC 1.1.2.4), encoded by A210_RS20975.

Genes: A210_RS15875, A210_RS25645, A210_RS11135, A210_RS14825, A210_RS10615, A210_RS02640, A210_RS10820, A210_RS03505, A210_RS26455, A210_RS19455, A210_RS21175, A210_RS08335, A210_RS08345, A210_RS08340, A210_RS19070, A210_RS17130, A210_RS15575, A210_RS10095, A210_RS11145, A210_RS23770, A210_RS20975, A210_RS08615, A210_RS26355, A210_RS11250, A210_RS10385, A210_RS23340, A210_RS25470, A210_RS21400, A210_RS03825, A210_RS14200